Pathway: Biosynthesis of nucleotide sugars - Candidatus Brocadia pituitae
KEGG pathway bpit01250
Organism: Candidatus Brocadia pituitae (Prokaryotes > Bacteria > Planctomycetota > Brocadia)
The steps and any description are KEGG's general ones. This genome's genes are matched to them by orthology.
Class: Pathway map

## CMP-KDO biosynthesis, ribulose-5P => CMP-KDO (module M00063, complete in this genome)
Step 1: D-Ribulose 5-phosphate => D-Arabinose 5-phosphate. D-Arabinose 5-phosphate <=> D-Ribulose 5-phosphate (R01530, EC 5.3.1.13). Catalysed by arabinose-5-phosphate isomerase: BPIT_31990.
Step 2: D-Arabinose 5-phosphate => 3-Deoxy-D-manno-octulosonate 8-phosphate. 3-Deoxy-D-manno-octulosonate 8-phosphate + Orthophosphate <=> Phosphoenolpyruvate + D-Arabinose 5-phosphate + H2O (R03254, EC 2.5.1.55). Catalysed by 2-dehydro-3-deoxyphosphooctonate aldolase (KDO 8-P synthase): BPIT_22130.
Step 3: 3-Deoxy-D-manno-octulosonate 8-phosphate => 3-Deoxy-D-manno-octulosonate. 3-Deoxy-D-manno-octulosonate 8-phosphate + H2O <=> 3-Deoxy-D-manno-octulosonate + Orthophosphate (R03350, EC 3.1.3.45). Catalysed by 3-deoxy-D-manno-octulosonate 8-phosphate phosphatase (KDO 8-P phosphatase): BPIT_31980.
Step 4: 3-Deoxy-D-manno-octulosonate => CMP-3-deoxy-D-manno-octulosonate. CTP + 3-Deoxy-D-manno-octulosonate <=> Diphosphate + CMP-3-deoxy-D-manno-octulosonate (R03351, EC 2.7.7.38). Catalysed by 3-deoxy-manno-octulosonate cytidylyltransferase (CMP-KDO synthetase): BPIT_31110.

## Und-P-alpha-L-Ara4N biosynthesis, UDP-Glc => UDP-L-Ara4FN => Und-P-alpha-L-Ara4N (module M00761, complete in this genome)
Step 1: UDP-glucose => UDP-glucuronate. UDP-glucose + H2O + 2 NAD+ <=> UDP-glucuronate + 2 NADH + 2 H+ (R00286, EC 1.1.1.22). Catalysed by UDPglucose 6-dehydrogenase: BPIT_13360.
Step 2: UDP-glucuronate => UDP-L-Ara4O. UDP-glucuronate + NAD+ <=> UDP-L-Ara4O + CO2 + NADH + H+ (R07658, EC 1.1.1.305). Catalysed by UDP-4-amino-4-deoxy-L-arabinose formyltransferase / UDP-glucuronic acid dehydrogenase (UDP-4-keto-hexauronic acid decarboxylating): BPIT_06360.
Step 3: UDP-L-Ara4O => UDP-L-Ara4N. UDP-L-Ara4O + L-Glutamate <=> UDP-L-Ara4N + 2-Oxoglutarate (R07659, EC 2.6.1.87). Catalysed by UDP-4-amino-4-deoxy-L-arabinose-oxoglutarate aminotransferase: BPIT_06340.
Step 4: UDP-L-Ara4N => UDP-L-Ara4FN. 10-Formyltetrahydrofolate + UDP-L-Ara4N <=> Tetrahydrofolate + UDP-L-Ara4FN (R07660, EC 2.1.2.13). Catalysed by UDP-4-amino-4-deoxy-L-arabinose formyltransferase / UDP-glucuronic acid dehydrogenase (UDP-4-keto-hexauronic acid decarboxylating): BPIT_06360.
Step 5: UDP-L-Ara4FN => Undecaprenyl phosphate alpha-L-Ara4FN. UDP-L-Ara4FN + di-trans,poly-cis-Undecaprenyl phosphate <=> Undecaprenyl phosphate alpha-L-Ara4FN + UDP (R07661, EC 2.4.2.53). Catalysed by undecaprenyl-phosphate 4-deoxy-4-formamido-L-arabinose transferase: BPIT_06350.
Step 6: Undecaprenyl phosphate alpha-L-Ara4FN => Undecaprenyl phosphate alpha-L-Ara4N. Undecaprenyl phosphate alpha-L-Ara4FN + H2O <=> Undecaprenyl phosphate alpha-L-Ara4N + Formate (R07662, EC 3.5.1.-). Catalysed by undecaprenyl phosphate-alpha-L-ara4FN deformylase: BPIT_06370.

## dTDP-L-Rha biosynthesis, Glc-1P => dTDP-L-Rha (module M00793, complete in this genome)
Step 1: D-Glucose 1-phosphate => dTDP-glucose. dTTP + D-Glucose 1-phosphate <=> Diphosphate + dTDP-glucose (R02328, EC 2.7.7.24). Catalysed by glucose-1-phosphate thymidylyltransferase: BPIT_00210, BPIT_19180; UDP-N-acetylglucosamine diphosphorylase / glucose-1-phosphate thymidylyltransferase / UDP-N-acetylgalactosamine diphosphorylase / glucosamine-1-phosphate N-acetyltransferase / galactosamine-1-phosphate N-acetyltransferase: BPIT_25190.
Step 2: dTDP-glucose => dTDP-4-oxo-6-deoxy-D-glucose. dTDP-glucose <=> dTDP-4-oxo-6-deoxy-D-glucose + H2O (R06513, EC 4.2.1.46). Catalysed by dTDP-glucose 4,6-dehydratase: BPIT_03190, BPIT_09240, BPIT_12880.
Step 3: dTDP-4-oxo-6-deoxy-D-glucose <=> dTDP-4-dehydro-beta-L-rhamnose (R06514, EC 5.1.3.13). Catalysed by dTDP-4-dehydrorhamnose 3,5-epimerase: BPIT_00200, BPIT_19200.
Step 4: dTDP-4-dehydro-beta-L-rhamnose => dTDP-L-rhamnose. dTDP-L-rhamnose + NADP+ <=> dTDP-4-dehydro-beta-L-rhamnose + NADPH + H+ (R02777, EC 1.1.1.133). Catalysed by dTDP-4-dehydrorhamnose reductase: BPIT_00070, BPIT_35580.

## UDP-GlcNAc biosynthesis, prokaryotes, Fru-6P => UDP-GlcNAc (module M00909, complete in this genome)
Step 1: D-Fructose 6-phosphate => D-Glucosamine 6-phosphate. L-Glutamine + D-Fructose 6-phosphate <=> L-Glutamate + D-Glucosamine 6-phosphate (R00768, EC 2.6.1.16). Catalysed by glutamine---fructose-6-phosphate transaminase (isomerizing): BPIT_03000.
Step 2: D-Glucosamine 6-phosphate => alpha-D-Glucosamine 1-phosphate. alpha-D-Glucosamine 1-phosphate <=> D-Glucosamine 6-phosphate (R02060, EC 5.4.2.10). Catalysed by phosphoglucosamine mutase: BPIT_25180.
Step 3: alpha-D-Glucosamine 1-phosphate => N-Acetyl-alpha-D-glucosamine 1-phosphate. Acetyl-CoA + alpha-D-Glucosamine 1-phosphate <=> CoA + N-Acetyl-alpha-D-glucosamine 1-phosphate (R05332, EC 2.3.1.157). Catalysed by UDP-N-acetylglucosamine diphosphorylase / glucose-1-phosphate thymidylyltransferase / UDP-N-acetylgalactosamine diphosphorylase / glucosamine-1-phosphate N-acetyltransferase / galactosamine-1-phosphate N-acetyltransferase: BPIT_25190.
Step 4: N-Acetyl-alpha-D-glucosamine 1-phosphate => UDP-N-acetyl-alpha-D-glucosamine. UTP + N-Acetyl-alpha-D-glucosamine 1-phosphate <=> Diphosphate + UDP-N-acetyl-alpha-D-glucosamine (R00416, EC 2.7.7.23). Catalysed by UDP-N-acetylglucosamine/UDP-N-acetylgalactosamine diphosphorylase: BPIT_34250; UDP-N-acetylglucosamine diphosphorylase / glucose-1-phosphate thymidylyltransferase / UDP-N-acetylgalactosamine diphosphorylase / glucosamine-1-phosphate N-acetyltransferase / galactosamine-1-phosphate N-acetyltransferase: BPIT_25190.

## GDP-DDmanHep biosynthesis, sedoheptulose-7P => GDP-DDmanHep (module M01028, complete in this genome)
Step 1: Sedoheptulose 7-phosphate <=> D-glycero-alpha-D-manno-Heptose 7-phosphate (R09769, EC 5.3.1.28). Catalysed by D-sedoheptulose 7-phosphate isomerase: BPIT_13620, BPIT_20180.
Step 2: D-glycero-alpha-D-manno-Heptose 7-phosphate => D-glycero-alpha-D-manno-Heptose 1,7-bisphosphate. D-glycero-alpha-D-manno-Heptose 7-phosphate + ATP <=> D-glycero-alpha-D-manno-Heptose 1,7-bisphosphate + ADP (R09770, EC 2.7.1.168). Catalysed by D-glycero-alpha-D-manno-heptose-7-phosphate kinase: BPIT_11870, BPIT_20170.
Step 3: D-glycero-alpha-D-manno-Heptose 1,7-bisphosphate => D-glycero-alpha-D-manno-Heptose 1-phosphate. D-glycero-alpha-D-manno-Heptose 1,7-bisphosphate + H2O <=> D-glycero-alpha-D-manno-Heptose 1-phosphate + Orthophosphate (R09771, EC 3.1.3.83). Catalysed by D-glycero-D-manno-heptose 1,7-bisphosphate phosphatase: BPIT_13630.
Step 4: D-glycero-alpha-D-manno-Heptose 1-phosphate => GDP-D-glycero-alpha-D-manno-heptose. D-glycero-alpha-D-manno-Heptose 1-phosphate + GTP <=> GDP-D-glycero-alpha-D-manno-heptose + Diphosphate (R09772, EC 2.7.7.71). Catalysed by D-glycero-alpha-D-manno-heptose 1-phosphate guanylyltransferase: BPIT_11880.

## GDP-Man biosynthesis, Fru-6P => GDP-Man (module M01000, complete in this genome)
Step 1: D-Fructose 6-phosphate <=> D-Mannose 6-phosphate. D-Mannose 6-phosphate <=> D-Fructose 6-phosphate (R00772, EC 5.3.1.8). Catalysed by mannose-1-phosphate guanylyltransferase / mannose-6-phosphate isomerase: BPIT_05870.
Step 2: D-Mannose 6-phosphate <=> D-Mannose 1-phosphate (R01818, EC 5.4.2.8). Catalysed by phosphomannomutase: BPIT_03210.
Step 3: D-Mannose 1-phosphate => GDP-mannose. GTP + D-Mannose 1-phosphate <=> Diphosphate + GDP-mannose (R00885, EC 2.7.7.13). Catalysed by mannose-1-phosphate guanylyltransferase / mannose-6-phosphate isomerase: BPIT_05870.

## GDP-L-Fuc biosynthesis, GDP-Man => GDP-L-Fuc (module M01016, complete in this genome)
Step 1: GDP-mannose => GDP-4-dehydro-6-deoxy-D-mannose. GDP-mannose <=> GDP-4-dehydro-6-deoxy-D-mannose + H2O (R00888, EC 4.2.1.47). Catalysed by GDPmannose 4,6-dehydratase: BPIT_05840.
Step 2: GDP-4-dehydro-6-deoxy-D-mannose => GDP-L-fucose. GDP-L-fucose + NADP+ <=> GDP-4-dehydro-6-deoxy-D-mannose + NADPH + H+ (R05692, EC 1.1.1.271). Catalysed by GDP-L-fucose synthase: BPIT_11820, BPIT_20390.

## UDP-Galf biosynthesis, UDP-Glc => UDP-Galf (module M01004, complete in this genome)
Step 1: UDP-glucose <=> UDP-alpha-D-galactose (R00291, EC 5.1.3.2). Catalysed by UDP-glucose 4-epimerase: BPIT_17710, BPIT_20150.
Step 2: UDP-alpha-D-galactose <=> UDP-alpha-D-galactofuranose (R00505, EC 5.4.99.9). Catalysed by UDP-galactopyranose mutase: BPIT_33770; UDP-galactopyranose mutase: BPIT_30880.

## UDP-MurNAc biosynthesis, Fru-6P => UDP-MurNAc (module M00995, partly present)
Step 1: D-Fructose 6-phosphate => D-Glucosamine 6-phosphate. Reaction R00768 (BPIT_03000), as in step 1 of module M00909.
Step 2: D-Glucosamine 6-phosphate => alpha-D-Glucosamine 1-phosphate. Reaction R02060 (BPIT_25180), as in step 2 of module M00909.
Step 3: alpha-D-Glucosamine 1-phosphate => N-Acetyl-alpha-D-glucosamine 1-phosphate. Reaction R05332 (BPIT_25190), as in step 3 of module M00909.
Step 4: N-Acetyl-alpha-D-glucosamine 1-phosphate => UDP-N-acetyl-alpha-D-glucosamine. Reaction R00416 (BPIT_34250, BPIT_25190), as in step 4 of module M00909.
Step 5: UDP-N-acetyl-alpha-D-glucosamine => UDP-N-acetyl-3-(1-carboxyvinyl)-D-glucosamine. Phosphoenolpyruvate + UDP-N-acetyl-alpha-D-glucosamine <=> UDP-N-acetyl-3-(1-carboxyvinyl)-D-glucosamine + Orthophosphate (R00660, EC 2.5.1.7). Catalysed by UDP-N-acetylglucosamine 1-carboxyvinyltransferase: BPIT_17380.
Step 6: UDP-N-acetyl-3-(1-carboxyvinyl)-D-glucosamine => UDP-N-acetylmuramate. UDP-N-acetylmuramate + NAD+ <=> UDP-N-acetyl-3-(1-carboxyvinyl)-D-glucosamine + NADH + H+ (R03191, EC 1.3.1.98). Catalysed by UDP-N-acetylmuramate dehydrogenase: BPIT_16000. Alternatively: UDP-N-acetylmuramate + NADP+ <=> UDP-N-acetyl-3-(1-carboxyvinyl)-D-glucosamine + NADPH + H+ (R03192, EC 1.3.1.98). Catalysed by UDP-N-acetylmuramate dehydrogenase: BPIT_16000.

## ADP-LDmanHep biosynthesis, sedoheptulose-7P => ADP-LDmanHep (module M00064, partly present)
Step 1: Sedoheptulose 7-phosphate <=> D-glycero-beta-D-manno-Heptose 7-phosphate (R05645, EC 5.3.1.28). Catalysed by D-sedoheptulose 7-phosphate isomerase: BPIT_13620, BPIT_20180.
Step 2: D-glycero-beta-D-manno-Heptose 7-phosphate => D-glycero-beta-D-manno-Heptose 1,7-bisphosphate. ATP + D-glycero-beta-D-manno-Heptose 7-phosphate <=> ADP + D-glycero-beta-D-manno-Heptose 1,7-bisphosphate (R05646, EC 2.7.1.167). Catalysed by D-beta-D-heptose 7-phosphate kinase / D-beta-D-heptose 1-phosphate adenosyltransferase: BPIT_13610.
Step 3: D-glycero-beta-D-manno-Heptose 1,7-bisphosphate => D-glycero-beta-D-manno-Heptose 1-phosphate. D-glycero-beta-D-manno-Heptose 1,7-bisphosphate + H2O <=> D-glycero-beta-D-manno-Heptose 1-phosphate + Orthophosphate (R05647, EC 3.1.3.82). Catalysed by D-glycero-D-manno-heptose 1,7-bisphosphate phosphatase: BPIT_13630.
Step 4: D-glycero-beta-D-manno-Heptose 1-phosphate => ADP-D-glycero-beta-D-manno-heptose. ATP + D-glycero-beta-D-manno-Heptose 1-phosphate <=> Diphosphate + ADP-D-glycero-beta-D-manno-heptose (R05644, EC 2.7.7.70). Catalysed by D-beta-D-heptose 7-phosphate kinase / D-beta-D-heptose 1-phosphate adenosyltransferase: BPIT_13610.
Step 5: ADP-D-glycero-beta-D-manno-heptose => ADP-L-glycero-beta-D-manno-heptose. Reaction R05176. No gene is listed for this step.

## UDP-GalNAc biosynthesis, Fru-6P => UDP-GalNAc (module M01002, partly present)
Step 1: D-Fructose 6-phosphate => D-Glucosamine 6-phosphate. Reaction R00768 (BPIT_03000), as in step 1 of module M00909.
Step 2: D-Glucosamine 6-phosphate <=> D-Galactosamine 6-phosphate. Reaction R12220. No gene is listed for this step.
Step 3: D-Galactosamine 6-phosphate => alpha-D-Galactosamine 1-phosphate. Reaction R12221. No gene is listed for this step.
Step 4: alpha-D-Galactosamine 1-phosphate => N-Acetyl-alpha-D-galactosamine 1-phosphate. Acetyl-CoA + alpha-D-Galactosamine 1-phosphate <=> CoA + N-Acetyl-alpha-D-galactosamine 1-phosphate (R12242, EC 2.3.1.276). Catalysed by UDP-N-acetylglucosamine diphosphorylase / glucose-1-phosphate thymidylyltransferase / UDP-N-acetylgalactosamine diphosphorylase / glucosamine-1-phosphate N-acetyltransferase / galactosamine-1-phosphate N-acetyltransferase: BPIT_25190.
Step 5: N-Acetyl-alpha-D-galactosamine 1-phosphate => UDP-N-acetyl-D-galactosamine. UTP + N-Acetyl-alpha-D-galactosamine 1-phosphate <=> Diphosphate + UDP-N-acetyl-D-galactosamine (R10183, EC 2.7.7.83). Catalysed by UDP-N-acetylglucosamine/UDP-N-acetylgalactosamine diphosphorylase: BPIT_34250; UDP-N-acetylglucosamine diphosphorylase / glucose-1-phosphate thymidylyltransferase / UDP-N-acetylgalactosamine diphosphorylase / glucosamine-1-phosphate N-acetyltransferase / galactosamine-1-phosphate N-acetyltransferase: BPIT_25190.

## Further reactions
* D-Glucose 1-phosphate => CDP-glucose. CTP + D-Glucose 1-phosphate <=> Diphosphate + CDP-glucose (R00956, EC 2.7.7.33). Catalysed by glucose-1-phosphate cytidylyltransferase: BPIT_19240.
* UDP-N-acetyl-alpha-D-glucosamine => UDP-N-acetyl-2-amino-2-deoxy-D-glucuronate. UDP-N-acetyl-alpha-D-glucosamine + 2 NAD+ + H2O <=> UDP-N-acetyl-2-amino-2-deoxy-D-glucuronate + 2 NADH + 2 H+ (R00421, EC 1.1.1.136). Catalysed by UDP-N-acetyl-D-glucosamine dehydrogenase: BPIT_29030.
* UDP-2,3-diacetamido-2,3-dideoxy-alpha-D-glucuronate <=> UDP-2,3-diacetamido-2,3-dideoxy-alpha-D-mannuronate (R09600, EC 5.1.3.23). Catalysed by UDP-GlcNAc3NAcA epimerase: BPIT_28910.
* 1,6-Anhydro-N-acetyl-beta-muramate => N-Acetylmuramic acid 6-phosphate. ATP + 1,6-Anhydro-N-acetyl-beta-muramate + H2O <=> ADP + N-Acetylmuramic acid 6-phosphate (R12755, EC 2.7.1.170). Catalysed by anhydro-N-acetylmuramic acid kinase: BPIT_00800.
* alpha-D-Glucose => alpha-D-Glucose 6-phosphate. ATP + alpha-D-Glucose <=> ADP + alpha-D-Glucose 6-phosphate (R01786, EC 2.7.1.2). Catalysed by glucokinase: BPIT_30280.
* alpha-D-Galactose 1-phosphate => UDP-alpha-D-galactose. UDP-glucose + alpha-D-Galactose 1-phosphate <=> D-Glucose 1-phosphate + UDP-alpha-D-galactose (R00955, EC 2.7.7.12). Catalysed by UDPglucose--hexose-1-phosphate uridylyltransferase: BPIT_26590.
* UDP-glucuronate <=> UDP-D-galacturonate (R01385, EC 5.1.3.6). Catalysed by UDP-glucuronate 4-epimerase: BPIT_12610.
* UDP-N-acetyl-alpha-D-glucosamine <=> UDP-N-acetyl-D-mannosamine (R00420, EC 5.1.3.14). Catalysed by UDP-N-acetylglucosamine 2-epimerase (non-hydrolysing): BPIT_23850.
* D-Glucose 1-phosphate => ADP-glucose. ATP + D-Glucose 1-phosphate <=> Diphosphate + ADP-glucose (R00948, EC 2.7.7.27). Catalysed by glucose-1-phosphate adenylyltransferase: BPIT_02390, BPIT_22050.
* alpha-D-Glucose 6-phosphate <=> D-Fructose 6-phosphate (R13199, EC 5.3.1.9). Catalysed by glucose-6-phosphate isomerase: BPIT_01070; transaldolase / glucose-6-phosphate isomerase: BPIT_02900.
* UDP-L-arabinose <=> UDP-L-arabinofuranose (R09009, EC 5.4.99.9). Catalysed by UDP-galactopyranose mutase: BPIT_33770.

## Modules complete in this genome
* CMP-KDO biosynthesis, ribulose-5P => CMP-KDO (M00063)
* Und-P-alpha-L-Ara4N biosynthesis, UDP-Glc => UDP-L-Ara4FN => Und-P-alpha-L-Ara4N (M00761)
* dTDP-L-Rha biosynthesis, Glc-1P => dTDP-L-Rha (M00793)
* UDP-GlcNAc biosynthesis, prokaryotes, Fru-6P => UDP-GlcNAc (M00909)
* GDP-L-Fuc biosynthesis, GDP-Man => GDP-L-Fuc (M01016)
* GDP-DDmanHep biosynthesis, sedoheptulose-7P => GDP-DDmanHep (M01028)
* UDP-GlcA/GalA biosynthesis, UDP-Glc => UDP-GlcA => UDP-GalA (M00999)
* UDP-Galf biosynthesis, UDP-Glc => UDP-Galf (M01004)
* GDP-Man biosynthesis, Fru-6P => GDP-Man (M01000)
